A KEGG organism pathway
Organism: Oceanotoga sp. DSM 15011 (Prokaryotes > Bacteria > Thermotogota > Oceanotoga)
Projected from a reference pathway through KEGG orthologs, so not all of it need apply to this organism.
Only part of this genome's gene assignments is listed here.

## Reaction sequence 1
1. D-Fructose 6-phosphate => D-Glucosamine 6-phosphate. L-Glutamine + D-Fructose 6-phosphate <=> L-Glutamate + D-Glucosamine 6-phosphate (R00768, EC 2.6.1.16). Catalysed by glutamine---fructose-6-phosphate transaminase (isomerizing): glmS (OF820_12675).
2. D-Glucosamine 6-phosphate => alpha-D-Glucosamine 1-phosphate. alpha-D-Glucosamine 1-phosphate <=> D-Glucosamine 6-phosphate (R02060, EC 5.4.2.10). Catalysed by phosphoglucosamine mutase: OF820_11465.
3. alpha-D-Glucosamine 1-phosphate => N-Acetyl-alpha-D-glucosamine 1-phosphate. Acetyl-CoA + alpha-D-Glucosamine 1-phosphate <=> CoA + N-Acetyl-alpha-D-glucosamine 1-phosphate (R05332, EC 2.3.1.157). Catalysed by bifunctional UDP-N-acetylglucosamine pyrophosphorylase / glucosamine-1-phosphate N-acetyltransferase: glmU (OF820_10655).
4. N-Acetyl-alpha-D-glucosamine 1-phosphate => UDP-N-acetyl-alpha-D-glucosamine. UTP + N-Acetyl-alpha-D-glucosamine 1-phosphate <=> Diphosphate + UDP-N-acetyl-alpha-D-glucosamine (R00416, EC 2.7.7.23). Catalysed by bifunctional UDP-N-acetylglucosamine pyrophosphorylase / glucosamine-1-phosphate N-acetyltransferase: glmU.
5. UDP-N-acetyl-alpha-D-glucosamine => UDP-N-acetyl-3-(1-carboxyvinyl)-D-glucosamine. Phosphoenolpyruvate + UDP-N-acetyl-alpha-D-glucosamine <=> UDP-N-acetyl-3-(1-carboxyvinyl)-D-glucosamine + Orthophosphate (R00660, EC 2.5.1.7). Catalysed by UDP-N-acetylglucosamine 1-carboxyvinyltransferase: murA (OF820_03625).
6. UDP-N-acetyl-3-(1-carboxyvinyl)-D-glucosamine => UDP-N-acetylmuramate. UDP-N-acetylmuramate + NAD+ <=> UDP-N-acetyl-3-(1-carboxyvinyl)-D-glucosamine + NADH + H+ (R03191, EC 1.3.1.98). Catalysed by UDP-N-acetylmuramate dehydrogenase: murB (OF820_04410). Alternatively: UDP-N-acetylmuramate + NADP+ <=> UDP-N-acetyl-3-(1-carboxyvinyl)-D-glucosamine + NADPH + H+ (R03192, EC 1.3.1.98). Catalysed by UDP-N-acetylmuramate dehydrogenase: murB.

## Reaction sequence 2
1. D-Glucose 1-phosphate => dTDP-glucose. dTTP + D-Glucose 1-phosphate <=> Diphosphate + dTDP-glucose (R02328, EC 2.7.7.24). Catalysed by glucose-1-phosphate thymidylyltransferase: OF820_13480.
2. dTDP-glucose => dTDP-4-oxo-6-deoxy-D-glucose. dTDP-glucose <=> dTDP-4-oxo-6-deoxy-D-glucose + H2O (R06513, EC 4.2.1.46). Catalysed by dTDP-glucose 4,6-dehydratase: rfbB (OF820_08985).
3. dTDP-4-oxo-6-deoxy-D-glucose <=> dTDP-4-dehydro-beta-L-rhamnose (R06514, EC 5.1.3.13). Catalysed by dTDP-4-dehydrorhamnose 3,5-epimerase: rfbC (OF820_04390).
4. dTDP-4-dehydro-beta-L-rhamnose => dTDP-L-rhamnose. dTDP-L-rhamnose + NADP+ <=> dTDP-4-dehydro-beta-L-rhamnose + NADPH + H+ (R02777, EC 1.1.1.133). Catalysed by dTDP-4-dehydrorhamnose reductase: rfbD (OF820_04385).

## Reaction sequence 3
1. alpha-D-Galactose => alpha-D-Galactose 1-phosphate. ATP + alpha-D-Galactose <=> ADP + alpha-D-Galactose 1-phosphate (R01092, EC 2.7.1.6). Catalysed by galactokinase: OF820_04150.
2. alpha-D-Galactose 1-phosphate => UDP-alpha-D-galactose. UDP-glucose + alpha-D-Galactose 1-phosphate <=> D-Glucose 1-phosphate + UDP-alpha-D-galactose (R00955, EC 2.7.7.12). Catalysed by UDPglucose--hexose-1-phosphate uridylyltransferase: galT (OF820_04155), galT (OF820_11430).

## Reaction sequence 4
1. UDP-glucose => UDP-glucuronate. UDP-glucose + H2O + 2 NAD+ <=> UDP-glucuronate + 2 NADH + 2 H+ (R00286, EC 1.1.1.22). Catalysed by UDPglucose 6-dehydrogenase: OF820_08820.
2. UDP-glucuronate <=> UDP-D-galacturonate (R01385, EC 5.1.3.6). Catalysed by UDP-glucuronate 4-epimerase: OF820_08815.

## Reaction sequence 5 (genes listed for only part of it)
1. alpha-D-Glucose => alpha-D-Glucose 6-phosphate. ATP + alpha-D-Glucose <=> ADP + alpha-D-Glucose 6-phosphate (R01786, EC 2.7.1.2). Catalysed by glucokinase: OF820_00665.
2. alpha-D-Glucose 6-phosphate => D-Glucose 1-phosphate. D-Glucose 1-phosphate <=> alpha-D-Glucose 6-phosphate (R00959, EC 5.4.2.2). Catalysed by phosphoglucomutase: OF820_02330, OF820_04285.
3. D-Glucose 1-phosphate => UDP-glucose. Reaction R00289.

## Reaction sequence 6 (genes listed for only part of it)
1. D-Fructose 6-phosphate <=> D-Mannose 6-phosphate. D-Mannose 6-phosphate <=> D-Fructose 6-phosphate (R00772, EC 5.3.1.8). Catalysed by mannose-6-phosphate isomerase: OF820_06715.
2. D-Mannose 6-phosphate => D-Mannose 1-phosphate. Reaction R01818.
3. D-Mannose 1-phosphate => GDP-mannose. GTP + D-Mannose 1-phosphate <=> Diphosphate + GDP-mannose (R00885, EC 2.7.7.13). Catalysed by mannose-1-phosphate guanylyltransferase: OF820_04145.

## Further reactions
* UDP-N-acetyl-alpha-D-glucosamine => UDP-N-acetyl-2-amino-2-deoxy-D-glucuronate. UDP-N-acetyl-alpha-D-glucosamine + 2 NAD+ + H2O <=> UDP-N-acetyl-2-amino-2-deoxy-D-glucuronate + 2 NADH + 2 H+ (R00421, EC 1.1.1.136). Catalysed by UDP-N-acetyl-D-glucosamine dehydrogenase: OF820_05380.
* UDP-2,3-diacetamido-2,3-dideoxy-alpha-D-glucuronate <=> UDP-2,3-diacetamido-2,3-dideoxy-alpha-D-mannuronate (R09600, EC 5.1.3.23). Catalysed by UDP-GlcNAc3NAcA epimerase: wecB (OF820_08755).
* UDP-N-acetyl-alpha-D-glucosamine <=> UDP-N-acetyl-D-mannosamine (R00420, EC 5.1.3.14). Catalysed by UDP-N-acetylglucosamine 2-epimerase (non-hydrolysing): wecB, wecB (OF820_09045).
* UDP-glucose <=> UDP-alpha-D-galactose (R00291, EC 5.1.3.2). Catalysed by UDP-glucose 4-epimerase: galE (OF820_09070).
* D-Glucose 1-phosphate => ADP-glucose. ATP + D-Glucose 1-phosphate <=> Diphosphate + ADP-glucose (R00948, EC 2.7.7.27). Catalysed by glucose-1-phosphate adenylyltransferase: glgD (OF820_00230), OF820_00235.
* alpha-D-Glucose 6-phosphate <=> D-Fructose 6-phosphate (R13199, EC 5.3.1.9). Catalysed by glucose-6-phosphate isomerase: OF820_07270.
* D-Fructose => D-Fructose 6-phosphate. ATP + D-Fructose <=> ADP + D-Fructose 6-phosphate (R00760, EC 2.7.1.4). Catalysed by fructokinase: OF820_06665.

The pathway described above: Biosynthesis of nucleotide sugars - Oceanotoga sp. DSM 15011
KEGG pathway ocs01250
Class: Pathway map

## Modules complete in this genome
* UDP-Gal biosynthesis, Gal => UDP-Gal (M00554)
* dTDP-L-Rha biosynthesis, Glc-1P => dTDP-L-Rha (M00793)
* UDP-GlcNAc biosynthesis, prokaryotes, Fru-6P => UDP-GlcNAc (M00909)
* UDP-MurNAc biosynthesis, Fru-6P => UDP-MurNAc (M00995)
* UDP-GlcA/GalA biosynthesis, UDP-Glc => UDP-GlcA => UDP-GalA (M00999)
